Path2Models BMID000000142760: Lipopolysaccharide biosynthesis
Organism: Mycobacterium massiliense str. GO 06
1 reaction and 1 gene.
The model assigns no subsystems; reactions are grouped by the KEGG pathway of their KEGG reaction, so a group may be only a fragment of its pathway. Arrows are two-way because the pipeline did not curate directions.

- (KDO)2-(lauroyl)-lipid IVA + holo-[acyl-carrier protein] ⇌ a dodecanoyl-[acp] + (KDO)2-lipid IVA in the intracellular. R05146 (EC 2.3.1.-), encoded by MYCMA_1603. KEGG R05146.